One subsystem of Path2Models BMID000000142090, a genome-scale metabolic model of Ralstonia solanacearum (strain Po82): 2 reactions and 1 gene.
The model assigns no subsystems; reactions are grouped by the KEGG pathway of their KEGG reaction, so a group may be only a fragment of its pathway. Arrows are two-way because the pipeline did not curate directions.

1. 1,2-Benzenediol:oxygen oxidoreductase, EC 1.10.3.1, 1.14.18.1
   dioxygen + 2 L-tyrosine zwitterion <=> 2 L-dopa zwitterion  (intracellular)
   Genes: RSPO_c01550

2. L-Tyrosine,L-dopa:oxygen oxidoreductase, EC 1.10.3.1, 1.14.18.1
   L-dopa zwitterion + dioxygen + L-tyrosine zwitterion <=> L-dopaquinone zwitterion + H2O + L-dopa zwitterion  (intracellular)
   Genes: RSPO_c01550

Subsystem: Betalain biosynthesis